1496.3079.PATRIC.KEGGprot.bhi (csbl/cdifficile_diet_interactions): Pentose phosphate pathway
Organism: an organism or community that the file does not name
16 reactions and 36 genes.
The model file names no subsystems; reactions are grouped by the subsystem or pathway that their identifiers have in BiGG, VMH, KEGG or MetaCyc, so a group may be only a fragment of its pathway.
Gene identifiers with a prefix, such as cdc:CD196_0315, appear to be sequence matches in KEGG and can belong to other species.

- D-Ribose + ATP <-> ribose-5-phosphate + ADP + H+ in the cytosol. Ribokinase (EC 2.7.1.15), encoded by cdc:CD196_0315 or pvl:AOB99_08105 or mbj:KQ51_01759.
- ATP + ribose-5-phosphate <-> AMP + H+ + PRPP in the cytosol. 5-phosphoribose pyrophosphorylase (EC 2.7.6.1), encoded by cdf:CD630_35140.
- ribose-5-phosphate <-> D-Ribulose5-phosphate in the cytosol. 5-phosphoribose isomerase (EC 5.3.1.6), encoded by hor:Hore_17930 or cdf:CD630_34800 or cdf:CD630_23200.
- 6-Phospho-D-gluconate + NADP <-> D-Ribulose5-phosphate + NADPH + CO2 in the cytosol. Phosphogluconate Dehydrogenase (Decarboxylating) (EC 1.1.1.351, 1.1.1.44), encoded by snu:SPNA45_01674 or mkr:MKOR_00050.
- D-Ribulose5-phosphate <-> D-Xylulose5-phosphate in the cytosol. Erythrose-4-Phosphate Epimerase (EC 5.1.3.1), encoded by cdf:CD630_23190 or cdf:CD630_25750 or ciu:G4D55_19145.
- D-Xylulose5-phosphate + alpha-D-Ribose 5-phosphate <-> Glyceraldehyde3-phosphate + Sedoheptulose7-phosphate in the cytosol. Transketolase (EC 2.2.1.1), encoded by apv:Apar_0129 or cbei:LF65_05522 or cdf:CD630_34590 or csr:Cspa_c48340 or rfa:A3L23_04943 or cdf:CD630_23220 or cdf:CD630_23210 or cdf:CD630_34600.
- D-Xylulose5-phosphate + D-Erythrose4-phosphate <-> 6-O-phosphonato-beta-D-fructofuranose + Glyceraldehyde3-phosphate in the cytosol. D-Fructose 6-phosphate:D-glyceraldehyde-3-phosphate glycolaldehyde transferase (EC 2.2.1.1), encoded by apv:Apar_0129 or cbei:LF65_05522 or cdf:CD630_34590 or csr:Cspa_c48340 or rfa:A3L23_04943 or cdf:CD630_23220 or cdf:CD630_23210 or cdf:CD630_34600.
- 2-Keto-3-deoxy-6-phosphogluconate <-> Pyruvate + Glyceraldehyde3-phosphate in the cytosol. 2-Dehydro-3-Deoxy-D-Gluconate-6-Phosphate D-Glyceraldehyde-3-Phosphate-Lyase (EC 4.1.2.-, 4.1.2.14), encoded by cdf:CD630_36260 or str:Sterm_0677.
- Glyceraldehyde3-phosphate + Sedoheptulose7-phosphate <-> D-fructose-6-phosphate + D-Erythrose4-phosphate in the cytosol. Transaldolase (EC 2.2.1.2), encoded by cdf:CD630_23290 or jeh:EJN90_09355 or pbq:C3V37_00130.
- deoxyribose-5-phosphate <-> Acetaldehyde + Glyceraldehyde3-phosphate in the cytosol. 2-Deoxy-D-Ribose-5-Phosphate Acetaldehyde-Lyase (D-Glyceraldehyde-3-Phosphate-Forming) (EC 4.1.2.4), encoded by cdf:CD630_15020.
- D-arabino-6-Phospho-hex-3-ulose <-> 6-O-phosphonato-beta-D-fructofuranose in the cytosol. D-Arabino-Hex-3-Ulose-6-Phosphate Isomerase (EC 5.3.1.27), encoded by mfv:Mfer_1158 or ast:Asulf_00165 or exm:U719_13050.
- ATP + 2-keto-3-deoxygluconate <-> 2-Dehydro-3-deoxy-D-galactonate 6-phosphate + ADP + H+ in the cytosol. ATP:2-dehydro-3-deoxy-D-gluconate 6-phosphotransferase (EC 2.7.1.45), encoded by cdc:CD196_3453.
- Ribose 1-phosphate <-> alpha-D-Ribose 5-phosphate in the cytosol. Phosphoglucomutase (EC 5.4.2.2, 5.4.2.7), encoded by cdc:CD196_1083 or salx:SALLE_v1c03860 or cdf:CD630_15770 or cdf:CD630_27800.
- deoxyribose-1-phosphate <-> deoxyribose-5-phosphate in the cytosol. 2-Deoxy-D-ribose 1-phosphate 1,5-phosphomutase (EC 5.4.2.7), encoded by cdc:CD196_1083.
- deoxyribose-5-phosphate + ADP + H+ <-> Thyminose + ATP in the cytosol. Deoxyribokinase (EC 2.7.1.15), encoded by cdc:CD196_0315 or pvl:AOB99_08105 or mbj:KQ51_01759.
- ATP + Glycerate <-> ADP + H+ + 2-Phospho-D-glycerate in the cytosol. ATP:(R)-glycerate 2-phosphotransferase (EC 2.7.1.-, 2.7.1.165, 2.7.1.31), encoded by caer:CSV91_07250 or cdc:CD196_2876.